Primary bile acid biosynthesis in an organism or community that the file does not name
Subsystem of Prevotella ruminicola (mohammadrezazargar/cowmunity1.0), a genome-scale metabolic model of an organism or community that the file does not name. It holds 6 reactions and 2 genes.
The model file names no subsystems; reactions are grouped by the subsystem or pathway that their identifiers have in BiGG, VMH, KEGG or MetaCyc, so a group may be only a fragment of its pathway.

1. Taurocholate amidohydrolase (rxn02015_c0), EC 3.5.1.24
   H2O + Taurocholate <=> Taurine + Cholate  (cytosol_0)
   Genes: fig|81582.3.peg.894

2. chenodeoxycholoyltaurine amidohydrolase (rxn02796_c0), EC 3.5.1.24, 3.5.1.74
   H2O + Taurochenodeoxycholate <=> Taurine + Chenodiol  (cytosol_0)
   Genes: fig|81582.3.peg.894

3. Glycochenodeoxycholate amidohydrolase (rxn02795_c0), EC 3.5.1.24
   H2O + Glycochenodeoxycholate <=> Glycine + Chenodiol  (cytosol_0)
   Genes: fig|81582.3.peg.894

4. Glycocholate amidohydrolase (rxn04068_c0), EC 3.5.1.24
   H2O + Glycocholate <=> Glycine + Cholate  (cytosol_0)
   Genes: fig|81582.3.peg.894

5. 3alpha 7alpha 12alpha trihydroxy 5beta cholanoyl CoA propanoyl CoA C acyltransferase (rxn02639_c0), EC 2.3.1.176
   Propionyl-CoA + Choloyl-CoA <=> CoA + 3alpha,7alpha,12alpha-Trihydroxy-5beta-24-oxocholestanoyl-CoA  (cytosol_0)
   Genes: fig|81582.3.peg.628

6. Propanoyl-CoA:acetyl-CoA C-acyltransferase (rxn14138_c0), EC 2.3.1.176
   Propionyl-CoA + Chenodeoxycholoyl-CoA <=> CoA + 3alpha,7alpha-Dihydroxy-5beta-24-oxocholestanoyl-CoA  (cytosol_0)
   Genes: fig|81582.3.peg.628

Genes: fig|81582.3.peg.894, fig|81582.3.peg.628